Cysteine Metabolism in an organism or community that the file does not name
Subsystem of Skeletal Muscle ['T1(81405)'] (ACabbia/tissueModels-distance), a genome-scale metabolic model of an organism or community that the file does not name. It holds 16 reactions and 12 genes.
The model file names no subsystems; reactions are grouped by the subsystem or pathway that their identifiers have in BiGG, VMH, KEGG or MetaCyc, so a group may be only a fragment of its pathway.

1. 3-sulfino-alanine transaminase (irreversible) (3SALATAi), EC 2.6.1.1
   3-sulfino-L-alanine(1-) + 2-oxoglutarate(2-) + proton → 3-sulfinylpyruvic acid + L-glutamate(1-)  (cytoplasm)
   Genes: HGNC:4432

2. 3-sulfinopyruvate hydrolase (spotaneous reaction) (3SPYRSP), EC 3.13.1
   3-sulfinylpyruvic acid + water → proton + pyruvate + hydrogensulfite  (cytoplasm)

3. 3-Mercaptopyruvate:cyanide sulfurtransferase Cysteine metabolism EC:2.8.1.2 (r0595)
   proton + 3-mercaptopyruvate + hydrogensulfite → hydroxidodioxidosulfidosulfate(1-) + pyruvate  (cytoplasm)
   Genes: HGNC:12388 or HGNC:7223

4. sulfite oxidase (SULFOX), EC 1.8.2.1
   2 ferricytochrome c [mitochondrion] + water [cytoplasm] + hydrogensulfite [cytoplasm] → 2 ferrocytochrome c [mitochondrion] + 2 proton [cytoplasm] + sulfate [cytoplasm]
   Genes: HGNC:11460

5. cysteine transaminase (CYSTA), EC 2.6.1.1, 2.6.1.3
   2-oxoglutarate(2-) + L-cysteine ⇌ L-glutamate(1-) + 3-mercaptopyruvate  (cytoplasm)
   Genes: HGNC:4432

6. L-Cysteate:2-oxoglutarate aminotransferase (LCYSTAT), EC 2.6.1.1
   L-cysteate(1-) + 2-oxoglutarate(2-) ⇌ 3-sulfonatopyruvate(2-) + L-glutamate(1-)  (cytoplasm)
   Genes: HGNC:4432

7. L-sulfolactate dehydrogenase (NAD+) (SLDx), EC 1.1.1.310
   NAD(1-) + (S)-3-sulfonatolactate(2-) ⇌ 3-sulfonatopyruvate(2-) + proton + NADH(2-)  (cytoplasm)
   Genes: HGNC:17836 or HGNC:6970

8. 3-mercaptopyruvate sulfurtransferase (MCPST), EC 2.8.1.2
   hydrogen cyanide + 3-mercaptopyruvate → proton + pyruvate + thiocyanate  (cytoplasm)
   Genes: HGNC:7223

9. 3-sulfino-alanine transaminase (irreversible), mitochondrial (3SALATAim), EC 2.6.1.1
   3-sulfino-L-alanine(1-) + 2-oxoglutarate(2-) + proton → 3-sulfinylpyruvic acid + L-glutamate(1-)  (mitochondrion)
   Genes: HGNC:4433

10. 3-sulfinopyruvate hydrolase (spotaneous reaction), mitochondrial (3SPYRSPm), EC 3.13.1
   3-sulfinylpyruvic acid + water → proton + pyruvate + hydrogensulfite  (mitochondrion)

11. cysteine transaminase (mitochondrial) (CYSTAm), EC 2.6.1.1, 2.6.1.3
   2-oxoglutarate(2-) + L-cysteine ⇌ L-glutamate(1-) + 3-mercaptopyruvate  (mitochondrion)
   Genes: HGNC:4433

12. L-Cysteate:2-oxoglutarate aminotransferase, mitochondrial (LCYSTATm), EC 2.6.1.1
   L-cysteate(1-) + 2-oxoglutarate(2-) ⇌ 3-sulfonatopyruvate(2-) + L-glutamate(1-)  (mitochondrion)
   Genes: HGNC:4433

13. L-sulfolactate dehydrogenase (NAD+), mitochondrial (SLDxm), EC 1.1.1.310
   NAD(1-) + (S)-3-sulfonatolactate(2-) ⇌ 3-sulfonatopyruvate(2-) + proton + NADH(2-)  (mitochondrion)
   Genes: HGNC:6971

14. adenylyl-sulfate kinase (ADSK), EC 2.7.1.25
   5'-adenylyl sulfate(2-) + ATP(4-) → ADP(3-) + proton + 3'-phosphonato-5'-adenylyl sulfate(4-)  (cytoplasm)
   Genes: HGNC:8603 or HGNC:8604

15. alanyl aminopeptidase (cys-gly) (AMPTASECG), EC 3.4.11.1, 3.4.11.2, 3.4.11.23
   L-cysteinylglycine + water → L-cysteine + glycine  (cytoplasm)
   Genes: HGNC:500

16. 3,5-bisphosphate nucleotidase (BPNT), EC 3.1.3.7, 3.1.3.97
   water + adenosine 3',5'-bismonophosphate(4-) → AMP(2-) + hydrogenphosphate  (cytoplasm)
   Genes: HGNC:1096

Genes: HGNC:4432, HGNC:4433, HGNC:8603, HGNC:8604, HGNC:500, HGNC:1096, HGNC:7223, HGNC:17836, HGNC:6970, HGNC:6971, HGNC:12388, HGNC:11460